One subsystem of Path2Models BMID000000141655, a genome-scale metabolic model of Desulforudis audaxviator (strain MP104C): 7 reactions and 6 genes.
The model assigns no subsystems; reactions are grouped by the KEGG pathway of their KEGG reaction, so a group may be only a fragment of its pathway. Arrows are two-way because the pipeline did not curate directions.

- L-cysteine zwitterion + [Enzyme]-cysteine <-> L-alanine zwitterion + [Enzyme]-S-sulfanylcysteine in the intracellular. L-cysteine:[ThiI] sulfurtransferase (EC 2.8.1.7), encoded by Daud_0907. KEGG R07460.
- 4-amino-5-hydroxymethyl-2-methylpyrimidine <-> 5-amino-1-(5-phosphonato-D-ribosyl)imidazol-3-ium in the intracellular. R03472, encoded by Daud_2018. KEGG R03472.
- H(+) + ADP + 4-methyl-5-(2-phosphonatooxyethyl)thiazole(2-) <-> ATP + 5-(2-hydroxyethyl)-4-methylthiazole in the intracellular. ATP:4-methyl-5-(2-hydroxyethyl)-thiazole 2-phosphotransferase (EC 2.7.1.50), encoded by Daud_0479. KEGG R04448.
- H(+) + 2-Methyl-4-amino-5-hydroxymethylpyrimidine diphosphate + 4-methyl-5-(2-phosphonatooxyethyl)thiazole(2-) <-> diphosphate(3-) + thiamine(1+) monophosphate(2-) in the intracellular. 2-methyl-4-amino-5-hydroxymethylpyrimidine-diphosphate:4-methyl-5-(2-phosphoethyl)-thiazole 2-methyl-4-aminopyridine-5-methenyltransferase (EC 2.5.1.3), encoded by Daud_2019. KEGG R03223.
- ATP + thiamine(1+) monophosphate(2-) <-> ADP + Thiamine diphosphate in the intracellular. ATP:thiamin-phosphate phosphotransferase (EC 2.7.4.16), encoded by Daud_2017. KEGG R00617.
- H2O + Thiamine diphosphate <-> H(+) + thiamine(1+) monophosphate(2-) + phosphate in the intracellular. Thiamin diphosphate phosphohydrolase (EC 3.6.1.15), encoded by Daud_2017. KEGG R00615.
- H(+) + pyruvate + D-glyceraldehyde 3-phosphate <-> CO(2) + 1-deoxy-D-xylulose 5-phosphate(2-) in the intracellular. 1-Deoxy-D-xylulose-5-phosphate pyruvate-lyase (carboxylating) (EC 2.2.1.7), encoded by Daud_1027. KEGG R05636.

Genes: Daud_2017, Daud_0907, Daud_2018, Daud_0479, Daud_2019, Daud_1027

Subsystem: Thiamine metabolism